AGORA2 Yersinia enterocolitica subsp palearctica 556 8265: Unassigned
Organism: Yersinia enterocolitica subsp palearctica 556 8265
5 reactions and 7 genes.

1. Propanoate:CoA ligase (AMP-forming) irreversible (r0318i)
   ATP + H+ + Propionate -> Propinol adenylate + Diphosphate  (cytosol)
   Genes: WP_005156732.1 or YEPF_RS06155

2. Propinol Adenylate:Coa Ligase (AMP-Forming) Ec:6.2.1.17 Ec:6.2.1.1 (r0220)
   Propinol adenylate + CoA <-> AMP + H+ + Propanoyl-CoA  (cytosol)
   Genes: YEPF_RS06155 or WP_005156732.1
   MetaNetX MNXR5630

3. ATP:(R)-Glycerate 3-Phosphotransferase Ec:2.7.1.31 (r0339)
   ATP + D-glycerate -> 3-Phospho-D-glycerate + ADP + H+  (cytosol)
   Genes: (YEPF_RS06465 or WP_005156516.1) or (YEPF_RS10800 or WP_005165910.1)
   MetaNetX MNXR2756

4. Isocitrate:NADP+ Oxidoreductase (Decarboxylating) Ec:1.1.1.42 (r0422)
   Isocitrate + NADP+ <-> oxalatosuccinate(3-) + H+ + NADPH  (cytosol)
   Genes: YEPF_RS09570
   KEGG R01899; MetaNetX MNXR105340

5. Oxalosuccinate:NADP+ Oxidoreductase (Decarboxylating) Ec:1.1.1.42 (r0082)
   oxalatosuccinate(3-) + H+ -> 2-Oxoglutarate + CO2  (cytosol)
   Genes: YEPF_RS09570
   KEGG R00268; MetaNetX MNXR105305